Pathway: Metabolic pathways - Pseudomonas knackmussii (part 4 of 10)
KEGG pathway pkc01100
Organism: Pseudomonas knackmussii (Prokaryotes > Bacteria > other Gammaproteobacteria > Pseudomonas)
Projected from a reference pathway through KEGG orthologs, so not all of it need apply to this organism.

ADP-LDmanHep biosynthesis, sedoheptulose-7P => ADP-LDmanHep (module M00064, complete in this genome)
Step 3: D-glycero-beta-D-manno-Heptose 1,7-bisphosphate <=> D-glycero-beta-D-manno-Heptose 1-phosphate. D-glycero-beta-D-manno-Heptose 1,7-bisphosphate + H2O <=> D-glycero-beta-D-manno-Heptose 1-phosphate + Orthophosphate (R05647, EC 3.1.3.82). Catalysed by D-glycero-D-manno-heptose 1,7-bisphosphate phosphatase: gmhB (PKB_0007).
Step 4: D-glycero-beta-D-manno-Heptose 1-phosphate <=> ADP-D-glycero-beta-D-manno-heptose. ATP + D-glycero-beta-D-manno-Heptose 1-phosphate <=> Diphosphate + ADP-D-glycero-beta-D-manno-heptose (R05644, EC 2.7.7.70). Catalysed by D-beta-D-heptose 7-phosphate kinase / D-beta-D-heptose 1-phosphate adenosyltransferase: hldE.
Step 5: ADP-D-glycero-beta-D-manno-heptose <=> ADP-L-glycero-beta-D-manno-heptose (R05176, EC 5.1.3.20). Catalysed by ADP-L-glycero-D-manno-heptose 6-epimerase: hldD (PKB_4085).

Tyrosine degradation, tyrosine => homogentisate (module M00044, complete in this genome)
Step 1: L-Tyrosine <=> 3-(4-Hydroxyphenyl)pyruvate. L-Tyrosine + 2-Oxoglutarate <=> 3-(4-Hydroxyphenyl)pyruvate + L-Glutamate (R00734, EC 2.6.1.1, 2.6.1.57, 2.6.1.9). Catalysed by aspartate aminotransferase: phhC (PKB_3954); histidinol-phosphate aminotransferase: hisC2, hisC1; aromatic-amino-acid transaminase: aspc3.
Step 2: 3-(4-Hydroxyphenyl)pyruvate <=> Homogentisate. 3-(4-Hydroxyphenyl)pyruvate + Oxygen <=> Homogentisate + CO2 (R02521, EC 1.13.11.27). Catalysed by 4-hydroxyphenylpyruvate dioxygenase: hpd (PKB_4440).
Step 3: Homogentisate <=> 4-Maleylacetoacetate. Homogentisate + Oxygen <=> 4-Maleylacetoacetate (R02519, EC 1.13.11.5). Catalysed by homogentisate 1,2-dioxygenase: homogentisate_1 (PKB_4442).
Step 4: 4-Maleylacetoacetate <=> 4-Fumarylacetoacetate (R03181, EC 5.2.1.2). Catalysed by maleylacetoacetate isomerase: maiA (PKB_4438).
Step 5: 4-Fumarylacetoacetate <=> Acetoacetate + Fumarate. Acetoacetate + Fumarate <=> 4-Fumarylacetoacetate + H2O (R01364, EC 3.7.1.2). Catalysed by fumarylacetoacetase: Fah (PKB_4443).

Histidine degradation, histidine => N-formiminoglutamate => glutamate (module M00045, complete in this genome)
Step 1: L-Histidine <=> Urocanate. L-Histidine <=> Urocanate + Ammonia (R01168, EC 4.3.1.3). Catalysed by histidine ammonia-lyase: hutH (PKB_5395).
Step 2: Urocanate <=> 4-Imidazolone-5-propanoate. 4-Imidazolone-5-propanoate <=> Urocanate + H2O (R02914, EC 4.2.1.49). Catalysed by urocanate hydratase: hutU (PKB_5394).
Step 3: 4-Imidazolone-5-propanoate <=> N-Formimino-L-glutamate. 4-Imidazolone-5-propanoate + H2O <=> N-Formimino-L-glutamate (R02288, EC 3.5.2.7). Catalysed by imidazolonepropionase: hutI (PKB_5390).
Step 4: N-Formimino-L-glutamate <=> N-Formyl-L-glutamate. N-Formimino-L-glutamate + H2O <=> N-Formyl-L-glutamate + Ammonia (R02286, EC 3.5.3.13). Catalysed by formimidoylglutamate deiminase: PKB_5399.
Step 5: N-Formyl-L-glutamate <=> L-Glutamate. N-Formyl-L-glutamate + H2O <=> Formate + L-Glutamate (R00525, EC 3.5.1.68). Catalysed by N-formylglutamate deformylase: hutG (PKB_5389).

NAD biosynthesis, aspartate => quinolinate => NAD (module M00115, complete in this genome)
Step 1: L-Aspartate <=> Iminoaspartate. L-Aspartate + Oxygen <=> Iminoaspartate + Hydrogen peroxide (R00481, EC 1.4.3.16). Catalysed by L-aspartate oxidase: nadB (PKB_1410).
Step 2: Iminoaspartate <=> Quinolinate. Quinolinate + 2 H2O + Orthophosphate <=> Iminoaspartate + Glycerone phosphate (R04292, EC 2.5.1.72). Catalysed by quinolinate synthase: nadA (PKB_1399).
Step 3: Quinolinate <=> Nicotinate D-ribonucleotide. Nicotinate D-ribonucleotide + Diphosphate + CO2 <=> Quinolinate + 5-Phospho-alpha-D-ribose 1-diphosphate (R03348, EC 2.4.2.19). Catalysed by nicotinate-nucleotide pyrophosphorylase (carboxylating): nadC (PKB_4736).
Step 4: Nicotinate D-ribonucleotide <=> Deamino-NAD+. ATP + Nicotinate D-ribonucleotide <=> Diphosphate + Deamino-NAD+ (R03005, EC 2.7.7.18). Catalysed by nicotinate-nucleotide adenylyltransferase: nadD (PKB_0709).
Step 5: Deamino-NAD+ <=> NAD+. ATP + Deamino-NAD+ + Ammonia <=> AMP + Diphosphate + NAD+ (R00189, EC 6.3.1.5). Catalysed by NAD+ synthase: nadE (PKB_5223).

Pantothenate biosynthesis, valine/L-aspartate => pantothenate (module M00119, complete in this genome)
Step 1: L-Valine <=> 3-Methyl-2-oxobutanoic acid. Reaction R01214 (ilvE), as in step 5 of module M00019.
Step 2: 3-Methyl-2-oxobutanoic acid <=> 2-Dehydropantoate. 5,10-Methylenetetrahydrofolate + 3-Methyl-2-oxobutanoic acid + H2O <=> Tetrahydrofolate + 2-Dehydropantoate (R01226, EC 2.1.2.11). Catalysed by 3-methyl-2-oxobutanoate hydroxymethyltransferase: panB2 (PKB_4947).
Step 3: 2-Dehydropantoate <=> (R)-Pantoate. (R)-Pantoate + NADP+ <=> 2-Dehydropantoate + NADPH + H+ (R02472, EC 1.1.1.169). Catalysed by 2-dehydropantoate 2-reductase: PKB_1932, apbA (PKB_2729), panE (PKB_4506).
Step 4: New starting compound: L-Aspartate <=> beta-Alanine. L-Aspartate <=> beta-Alanine + CO2 (R00489, EC 4.1.1.11). Catalysed by aspartate 1-decarboxylase: panD (PKB_4949).
Step 5: (R)-Pantoate + beta-Alanine <=> Pantothenate. ATP + (R)-Pantoate + beta-Alanine <=> AMP + Diphosphate + Pantothenate (R02473, EC 6.3.2.1). Catalysed by pantoate--beta-alanine ligase: panC (PKB_4948).

Coenzyme A biosynthesis, pantothenate => CoA (module M00120, complete in this genome)
Step 1: Pantothenate <=> D-4'-Phosphopantothenate. ATP + Pantothenate <=> ADP + D-4'-Phosphopantothenate (R03018, EC 2.7.1.33). Catalysed by type III pantothenate kinase: coaX (PKB_0601).
Step 2: D-4'-Phosphopantothenate <=> (R)-4'-Phosphopantothenoyl-L-cysteine. CTP + D-4'-Phosphopantothenate + L-Cysteine <=> CMP + Diphosphate + (R)-4'-Phosphopantothenoyl-L-cysteine (R04231, EC 6.3.2.5). Catalysed by phosphopantothenoylcysteine decarboxylase / phosphopantothenate---cysteine ligase: coaBC (PKB_5656).
Step 3: (R)-4'-Phosphopantothenoyl-L-cysteine <=> Pantetheine 4'-phosphate. (R)-4'-Phosphopantothenoyl-L-cysteine <=> Pantetheine 4'-phosphate + CO2 (R03269, EC 4.1.1.36). Catalysed by phosphopantothenoylcysteine decarboxylase / phosphopantothenate---cysteine ligase: coaBC.
Step 4: Pantetheine 4'-phosphate <=> Dephospho-CoA. ATP + Pantetheine 4'-phosphate <=> Diphosphate + Dephospho-CoA (R03035, EC 2.7.7.3). Catalysed by pantetheine-phosphate adenylyltransferase: coaD (PKB_0382).
Step 5: Dephospho-CoA <=> CoA. ATP + Dephospho-CoA <=> ADP + CoA (R00130, EC 2.7.1.24). Catalysed by dephospho-CoA kinase: coaE (PKB_4745).

Biotin biosynthesis, pimeloyl-ACP/CoA => biotin (module M00123, complete in this genome)
Step 1: Pimeloyl-[acyl-carrier protein] <=> 8-Amino-7-oxononanoate. Pimeloyl-[acyl-carrier protein] + L-Alanine <=> 8-Amino-7-oxononanoate + Acyl-carrier protein + CO2 (R10124, EC 2.3.1.47). Catalysed by 8-amino-7-oxononanoate synthase: bioF (PKB_0506).
Step 2: New starting compound: Pimeloyl-CoA <=> 8-Amino-7-oxononanoate. Pimeloyl-CoA + L-Alanine <=> 8-Amino-7-oxononanoate + CoA + CO2 (R03210, EC 2.3.1.47). Catalysed by 8-amino-7-oxononanoate synthase: bioF.
Step 3: 8-Amino-7-oxononanoate <=> 7,8-Diaminononanoate. S-Adenosyl-L-methionine + 8-Amino-7-oxononanoate <=> S-Adenosyl-4-methylthio-2-oxobutanoate + 7,8-Diaminononanoate (R03231, EC 2.6.1.62). Catalysed by adenosylmethionine---8-amino-7-oxononanoate aminotransferase: bioA (PKB_0439).
Step 4: 7,8-Diaminononanoate <=> Dethiobiotin. ATP + 7,8-Diaminononanoate + CO2 <=> ADP + Orthophosphate + Dethiobiotin (R03182, EC 6.3.3.3). Catalysed by dethiobiotin synthetase: bioD (PKB_0509).
Step 5: Dethiobiotin <=> Biotin. Dethiobiotin + Sulfur donor + 2 S-Adenosyl-L-methionine + 2 e- + 2 H+ <=> Biotin + 2 L-Methionine + 2 5'-Deoxyadenosine (R01078, EC 2.8.1.6). Catalysed by biotin synthase: bioB (PKB_0505).

Homoprotocatechuate degradation, homoprotocatechuate => 2-oxohept-3-enedioate (module M00533, complete in this genome)
Step 1: 3,4-Dihydroxyphenylacetate <=> 2-Hydroxy-5-carboxymethylmuconate semialdehyde. 3,4-Dihydroxyphenylacetate + Oxygen <=> 2-Hydroxy-5-carboxymethylmuconate semialdehyde (R03303, EC 1.13.11.15). Catalysed by 3,4-dihydroxyphenylacetate 2,3-dioxygenase: hpcB (PKB_2456).
Step 2: 2-Hydroxy-5-carboxymethylmuconate semialdehyde <=> 5-Carboxymethyl-2-hydroxymuconate. 2-Hydroxy-5-carboxymethylmuconate semialdehyde + NAD+ + H2O <=> 5-Carboxymethyl-2-hydroxymuconate + NADH + H+ (R04418, EC 1.2.1.60). Catalysed by 5-carboxymethyl-2-hydroxymuconic-semialdehyde dehydrogenase: hpcC (PKB_2457).
Step 3: 5-Carboxymethyl-2-hydroxymuconate <=> 5-Carboxy-2-oxohept-3-enedioate (R04379, EC 5.3.3.10). Catalysed by 5-carboxymethyl-2-hydroxymuconate isomerase: hpaF (PKB_2455), PKB_3512.
Step 4: 5-Carboxy-2-oxohept-3-enedioate <=> 2-Hydroxyhepta-2,4-dienedioate. 5-Carboxy-2-oxohept-3-enedioate <=> 2-Hydroxyhepta-2,4-dienedioate + CO2 (R04380, EC 4.1.1.68). Catalysed by 5-oxopent-3-ene-1,2,5-tricarboxylate decarboxylase / 2-hydroxyhepta-2,4-diene-1,7-dioate isomerase: hpaG (PKB_2458), PKB_2459.
Step 5: 2-Hydroxyhepta-2,4-dienedioate <=> 2-Oxohept-3-enedioate. 2-Oxohept-3-enedioate <=> 2-Hydroxyhepta-2,4-dienedioate (R04134, EC 5.3.3.-). Catalysed by 5-oxopent-3-ene-1,2,5-tricarboxylate decarboxylase / 2-hydroxyhepta-2,4-diene-1,7-dioate isomerase: hpaG, PKB_2459.

Arginine succinyltransferase pathway, arginine => glutamate (module M00879, complete in this genome)
Step 1: L-Arginine <=> N2-Succinyl-L-arginine. Succinyl-CoA + L-Arginine <=> CoA + N2-Succinyl-L-arginine (R00832, EC 2.3.1.109). Catalysed by arginine N-succinyltransferase: astA (PKB_1593), aruG (PKB_1594).
Step 2: N2-Succinyl-L-arginine <=> N2-Succinyl-L-ornithine. N2-Succinyl-L-arginine + 2 H2O <=> N2-Succinyl-L-ornithine + CO2 + 2 Ammonia (R04189, EC 3.5.3.23). Catalysed by succinylarginine dihydrolase: astb1 (PKB_1596).
Step 3: N2-Succinyl-L-ornithine <=> N-Succinyl-L-glutamate 5-semialdehyde. N2-Succinyl-L-ornithine + 2-Oxoglutarate <=> N-Succinyl-L-glutamate 5-semialdehyde + L-Glutamate (R04217, EC 2.6.1.81). Catalysed by succinylornithine aminotransferase: aruC (PKB_1592).
Step 4: N-Succinyl-L-glutamate 5-semialdehyde <=> N-Succinyl-L-glutamate. N-Succinyl-L-glutamate 5-semialdehyde + NAD+ + H2O <=> N-Succinyl-L-glutamate + NADH + H+ (R05049, EC 1.2.1.71). Catalysed by succinylglutamic semialdehyde dehydrogenase: astD (PKB_1595).
Step 5: N-Succinyl-L-glutamate <=> L-Glutamate. N-Succinyl-L-glutamate + H2O <=> L-Glutamate + Succinate (R00411, EC 3.5.1.96). Catalysed by succinylglutamate desuccinylase: astE (PKB_1599).

Molybdenum cofactor biosynthesis, GTP => molybdenum cofactor (module M00880, complete in this genome)
Step 1: GTP <=> (8S)-3',8-Cyclo-7,8-dihydroguanosine 5'-triphosphate. GTP + S-Adenosyl-L-methionine + Reduced acceptor <=> (8S)-3',8-Cyclo-7,8-dihydroguanosine 5'-triphosphate + 5'-Deoxyadenosine + L-Methionine + Acceptor (R09394, EC 4.1.99.22). Catalysed by GTP 3',8-cyclase: moaA1 (PKB_0985), moaA2 (PKB_1796), PKB_3725.
Step 2: (8S)-3',8-Cyclo-7,8-dihydroguanosine 5'-triphosphate <=> Precursor Z. (8S)-3',8-Cyclo-7,8-dihydroguanosine 5'-triphosphate + H2O <=> Precursor Z + Diphosphate (R11372, EC 4.6.1.17). Catalysed by cyclic pyranopterin monophosphate synthase: moaC (PKB_0971).
Step 3: Precursor Z <=> Molybdopterin. Precursor Z + 2 Thiocarboxy-[sulfur-carrier protein] <=> Molybdopterin + 2 Sulfur-carrier protein (R09395, EC 2.8.1.12). Catalysed by molybdopterin synthase catalytic subunit: moae1 (PKB_0973).
Step 4: Molybdopterin <=> Adenylated molybdopterin. ATP + Molybdopterin <=> Diphosphate + Adenylated molybdopterin (R09726, EC 2.7.7.75). Catalysed by molybdopterin adenylyltransferase: moaB1 (PKB_0974), moaB (PKB_3804).
Step 5: Adenylated molybdopterin <=> Molybdoenzyme molybdenum cofactor. Adenylated molybdopterin + Molybdate <=> Molybdoenzyme molybdenum cofactor + AMP + H2O (R09735, EC 2.10.1.1). Catalysed by molybdopterin molybdotransferase: PKB_0975, moeA (PKB_3803).

Methionine degradation (module M00035, complete in this genome)
Step 1: L-Methionine <=> S-Adenosyl-L-methionine. Reaction R00177 (metK), as in step 1 of module M00034.
Step 2: S-Adenosyl-L-methionine <=> S-Adenosyl-L-homocysteine. S-Adenosyl-L-methionine + DNA cytosine <=> S-Adenosyl-L-homocysteine + 5-Methylcytosine in DNA (R04858, EC 2.1.1.37). Catalysed by DNA (cytosine-5)-methyltransferase 1: PKB_3191, PKB_3539.
Step 3: S-Adenosyl-L-homocysteine <=> L-Homocysteine. S-Adenosyl-L-homocysteine + H2O <=> Adenosine + L-Homocysteine (R00192, EC 3.13.2.1). Catalysed by adenosylhomocysteinase: ahcY (PKB_5374).
Step 4: L-Serine + L-Homocysteine <=> L-Cystathionine. L-Serine + L-Homocysteine <=> L-Cystathionine + H2O (R01290, EC 4.2.1.22). Catalysed by cystathionine beta-synthase: PKB_0418.

Adenine ribonucleotide biosynthesis, IMP => ADP,ATP (module M00049, complete in this genome)
Step 1: IMP <=> N6-(1,2-Dicarboxyethyl)-AMP. GTP + IMP + L-Aspartate <=> GDP + Orthophosphate + N6-(1,2-Dicarboxyethyl)-AMP (R01135, EC 6.3.4.4). Catalysed by adenylosuccinate synthase: purA (PKB_5250).
Step 2: N6-(1,2-Dicarboxyethyl)-AMP <=> AMP. N6-(1,2-Dicarboxyethyl)-AMP <=> Fumarate + AMP (R01083, EC 4.3.2.2). Catalysed by adenylosuccinate lyase: purB.
Step 3: AMP <=> ADP. ATP + AMP <=> 2 ADP (R00127, EC 2.7.4.3). Catalysed by adenylate kinase: adk (PKB_1167).
Step 4: ADP <=> ATP. ATP + NDP <=> ADP + Nucleoside triphosphate (R00331, EC 2.7.4.6). Catalysed by nucleoside-diphosphate kinase: ndk.

Polyamine biosynthesis, arginine => agmatine => putrescine => spermidine (module M00133, complete in this genome)
Step 1: L-Arginine <=> Agmatine. L-Arginine <=> Agmatine + CO2 (R00566, EC 4.1.1.19). Catalysed by arginine decarboxylase: PKB_2003; arginine decarboxylase: speA (PKB_5157).
Step 2: Agmatine <=> Putrescine. Agmatine + H2O <=> Putrescine + Urea (R01157, EC 3.5.3.11). Catalysed by agmatinase: PKB_2336, speB (PKB_5162).
Step 3: New starting compound: S-Adenosyl-L-methionine <=> S-Adenosylmethioninamine. Reaction R00178 (speD), as in step 2 of module M00034.
Step 4: S-Adenosylmethioninamine + Putrescine <=> Spermidine. Reaction R01920 (speE), as in step 3 of module M00034.

CMP-KDO biosynthesis, ribulose-5P => CMP-KDO (module M00063, complete in this genome)
Step 1: D-Ribulose 5-phosphate <=> D-Arabinose 5-phosphate. D-Arabinose 5-phosphate <=> D-Ribulose 5-phosphate (R01530, EC 5.3.1.13). Catalysed by arabinose-5-phosphate isomerase: kdsD (PKB_4567).
Step 2: D-Arabinose 5-phosphate <=> 3-Deoxy-D-manno-octulosonate 8-phosphate. 3-Deoxy-D-manno-octulosonate 8-phosphate + Orthophosphate <=> Phosphoenolpyruvate + D-Arabinose 5-phosphate + H2O (R03254, EC 2.5.1.55). Catalysed by 2-dehydro-3-deoxyphosphooctonate aldolase (KDO 8-P synthase): kdsA (PKB_1237).
Step 3: 3-Deoxy-D-manno-octulosonate 8-phosphate <=> 3-Deoxy-D-manno-octulosonate. 3-Deoxy-D-manno-octulosonate 8-phosphate + H2O <=> 3-Deoxy-D-manno-octulosonate + Orthophosphate (R03350, EC 3.1.3.45). Catalysed by 3-deoxy-D-manno-octulosonate 8-phosphate phosphatase (KDO 8-P phosphatase): PKB_4568.
Step 4: 3-Deoxy-D-manno-octulosonate <=> CMP-3-deoxy-D-manno-octulosonate. CTP + 3-Deoxy-D-manno-octulosonate <=> Diphosphate + CMP-3-deoxy-D-manno-octulosonate (R03351, EC 2.7.7.38). Catalysed by 3-deoxy-manno-octulosonate cytidylyltransferase (CMP-KDO synthetase): PKB_1191, kdsB (PKB_3750).

Entner-Doudoroff pathway, glucose-6P => glyceraldehyde-3P + pyruvate (module M00008, complete in this genome)
Step 1: beta-D-Glucose 6-phosphate <=> D-Glucono-1,5-lactone 6-phosphate. Reaction R02736 (zwf1, zwf3, zwf2), as in step 1 of module M00004.
Step 2: D-Glucono-1,5-lactone 6-phosphate <=> 6-Phospho-D-gluconate. Reaction R02035 (pgl), as in step 2 of module M00004.
Step 3: 6-Phospho-D-gluconate <=> 2-Dehydro-3-deoxy-6-phospho-D-gluconate. 6-Phospho-D-gluconate <=> 2-Dehydro-3-deoxy-6-phospho-D-gluconate + H2O (R02036, EC 4.2.1.12). Catalysed by phosphogluconate dehydratase: edd (PKB_3931).
Step 4: 2-Dehydro-3-deoxy-6-phospho-D-gluconate <=> D-Glyceraldehyde 3-phosphate + Pyruvate (R05605, EC 4.1.2.14). Catalysed by 2-dehydro-3-deoxyphosphogluconate aldolase / (4S)-4-hydroxy-2-oxoglutarate aldolase: eda (PKB_3916).

Assimilatory sulfate reduction, sulfate => H2S (module M00176, complete in this genome)
Step 1: Sulfate <=> Adenylyl sulfate. ATP + Sulfate <=> Diphosphate + Adenylyl sulfate (R00529, EC 2.7.7.4). Catalysed by bifunctional enzyme CysN/CysC: cysNC (PKB_4552); sulfate adenylyltransferase subunit 2: cysD (PKB_4553).
Step 2: Adenylyl sulfate <=> 3'-Phosphoadenylyl sulfate. ATP + Adenylyl sulfate <=> ADP + 3'-Phosphoadenylyl sulfate (R00509, EC 2.7.1.25). Catalysed by adenylylsulfate kinase: cysc1 (PKB_5503), cysc3 (PKB_5787); bifunctional enzyme CysN/CysC: cysNC.
Step 3: 3'-Phosphoadenylyl sulfate <=> Sulfite. Thioredoxin + 3'-Phosphoadenylyl sulfate <=> Thioredoxin disulfide + Sulfite + Adenosine 3',5'-bisphosphate (R02021, EC 1.8.4.8). Catalysed by phosphoadenosine phosphosulfate reductase: cysH (PKB_1938).
Step 4: Sulfite <=> Hydrogen sulfide. Hydrogen sulfide + 3 NADP+ + 3 H2O <=> Sulfite + 3 NADPH + 3 H+ (R00858, EC 1.8.1.2). Catalysed by sulfite reductase (NADPH) flavoprotein alpha-component: PKB_2929, PKB_4704; sulfite reductase (NADPH) hemoprotein beta-component: PKB_0674, PKB_3467.

Glycine cleavage system (module M00621, complete in this genome)
Step 1: Glycine + Lipoylprotein <=> [Protein]-S8-aminomethyldihydrolipoyllysine + CO2 (R03425, EC 1.4.4.2). Catalysed by glycine cleavage system P protein (glycine dehydrogenase): gcvP2 (PKB_0358), gcvP1 (PKB_1348), gcvP1 (PKB_2332).
Step 2: [Protein]-S8-aminomethyldihydrolipoyllysine + Tetrahydrofolate <=> Dihydrolipoylprotein + 5,10-Methylenetetrahydrofolate + Ammonia (R04125, EC 2.1.2.10). Catalysed by glycine cleavage system T protein (aminomethyltransferase): gcvt1 (PKB_0356), gcvt3 (PKB_1349), gcvt5 (PKB_2329).
Step 3: Dihydrolipoylprotein <=> Lipoylprotein. Dihydrolipoylprotein + NAD+ <=> Lipoylprotein + NADH + H+ (R03815, EC 1.8.1.4). Catalysed by dihydrolipoyl dehydrogenase: lpdG, lpdV, lpd3.
Step 4: From the substrate of step 2: Glycine + Tetrahydrofolate <=> Ammonia + 5,10-Methylenetetrahydrofolate. Glycine + Tetrahydrofolate + NAD+ <=> 5,10-Methylenetetrahydrofolate + Ammonia + CO2 + NADH + H+ (R01221, EC 1.4.1.27). Catalysed by glycine cleavage system P protein (glycine dehydrogenase): gcvP2, gcvP1; dihydrolipoyl dehydrogenase: lpdG, lpdV, lpd3; glycine cleavage system T protein (aminomethyltransferase): gcvt1, gcvt3, gcvt5; glycine cleavage system H protein: gcvH2 (PKB_0357), PKB_1347, PKB_2333, PKB_5121.

Catechol ortho-cleavage, catechol => 3-oxoadipate (module M00568, complete in this genome)
Step 1: Catechol <=> cis,cis-Muconate. Catechol + Oxygen <=> cis,cis-Muconate (R00817, EC 1.13.11.1). Catalysed by catechol 1,2-dioxygenase: cata1 (PKB_1739), cata3 (PKB_2107).
Step 2: cis,cis-Muconate <=> (S)-5-Oxo-2,5-dihydrofuran-2-acetate (R06989, EC 5.5.1.1). Catalysed by muconate cycloisomerase: catB (PKB_2105).
Step 3: (S)-5-Oxo-2,5-dihydrofuran-2-acetate <=> 2-Oxo-2,3-dihydrofuran-5-acetate (R06990, EC 5.3.3.4). Catalysed by muconolactone D-isomerase: PKB_2106, PKB_4396.
Step 4: 2-Oxo-2,3-dihydrofuran-5-acetate <=> 3-Oxoadipate. 2-Oxo-2,3-dihydrofuran-5-acetate + H2O <=> 3-Oxoadipate (R02991, EC 3.1.1.24). Catalysed by 3-oxoadipate enol-lactonase: catD (PKB_2949), PKB_4072, PKB_4387.

Leucine biosynthesis, 2-oxoisovalerate => 2-oxoisocaproate (module M00432, complete in this genome)
Step 1: 3-Methyl-2-oxobutanoic acid + Acetyl-CoA <=> alpha-Isopropylmalate. alpha-Isopropylmalate + CoA <=> Acetyl-CoA + 3-Methyl-2-oxobutanoic acid + H2O (R01213, EC 2.3.3.13). Catalysed by 2-isopropylmalate synthase: leuA (PKB_1060).
Step 2: alpha-Isopropylmalate => (2R,3S)-3-Isopropylmalate. alpha-Isopropylmalate <=> 2-Isopropylmaleate + H2O (R03968, EC 4.2.1.33). Catalysed by 3-isopropylmalate/(R)-2-methylmalate dehydratase large subunit: leuC (PKB_3876); 3-isopropylmalate/(R)-2-methylmalate dehydratase small subunit: leuD (PKB_3875). Then: (2R,3S)-3-Isopropylmalate <=> 2-Isopropylmaleate + H2O (R04001, EC 4.2.1.33). Catalysed by 3-isopropylmalate/(R)-2-methylmalate dehydratase large subunit: leuC; 3-isopropylmalate/(R)-2-methylmalate dehydratase small subunit: leuD.
Step 3: (2R,3S)-3-Isopropylmalate <=> 4-Methyl-2-oxopentanoate. (2R,3S)-3-Isopropylmalate + NAD+ <=> (2S)-2-Isopropyl-3-oxosuccinate + NADH + H+ (R04426, EC 1.1.1.85). Catalysed by 3-isopropylmalate dehydrogenase: leub1 (PKB_3873). Then: 4-Methyl-2-oxopentanoate + CO2 <=> (2S)-2-Isopropyl-3-oxosuccinate (R01652). Non-enzymatic.

Fatty acid biosynthesis, initiation (module M00082, complete in this genome)
Step 1: Acetyl-CoA <=> Malonyl-CoA. ATP + Acetyl-CoA + HCO3- <=> ADP + Orthophosphate + Malonyl-CoA (R00742, EC 6.4.1.2). Catalysed by acetyl-CoA carboxylase, biotin carboxylase subunit: accC (PKB_5167); acetyl-CoA carboxylase carboxyl transferase subunit alpha: accA (PKB_1234); acetyl-CoA carboxylase carboxyl transferase subunit beta: accD (PKB_3865); acetyl-CoA carboxylase biotin carboxyl carrier protein: accB (PKB_5166).
Step 2: Malonyl-CoA <=> Malonyl-[acyl-carrier protein]. Malonyl-CoA + Acyl-carrier protein <=> CoA + Malonyl-[acyl-carrier protein] (R01626, EC 2.3.1.39). Catalysed by [acyl-carrier-protein] S-malonyltransferase: fabD (PKB_3737).
Step 3: From the substrate of step 1: Acetyl-CoA <=> Acetyl-[acyl-carrier protein]. Reaction R01624. No gene is listed for this step.
Step 4: Acetyl-[acyl-carrier protein] + Malonyl-[acyl-carrier protein] <=> Acetoacetyl-[acp]. Reaction R04355 (fabB, fabf1, fabf3), as in step 1 of module M00083.
  Alternative to steps 3-4: Acetyl-CoA + Malonyl-[acyl-carrier protein] <=> Acetoacetyl-[acp]. Acetyl-CoA + Malonyl-[acyl-carrier protein] <=> Acetoacetyl-[acp] + CoA + CO2 (R10707, EC 2.3.1.180). Catalysed by acetoacetyl-[acyl-carrier protein] synthase: PKB_5510.

dTDP-L-Rha biosynthesis, Glc-1P => dTDP-L-Rha (module M00793, complete in this genome)
Step 1: D-Glucose 1-phosphate <=> dTDP-glucose. dTTP + D-Glucose 1-phosphate <=> Diphosphate + dTDP-glucose (R02328, EC 2.7.7.24). Catalysed by glucose-1-phosphate thymidylyltransferase: rmlA (PKB_5500).
Step 2: dTDP-glucose <=> dTDP-4-oxo-6-deoxy-D-glucose. dTDP-glucose <=> dTDP-4-oxo-6-deoxy-D-glucose + H2O (R06513, EC 4.2.1.46). Catalysed by dTDP-glucose 4,6-dehydratase: rfbb3 (PKB_5498).
Step 3: dTDP-4-oxo-6-deoxy-D-glucose <=> dTDP-4-dehydro-beta-L-rhamnose (R06514, EC 5.1.3.13). Catalysed by dTDP-4-dehydrorhamnose 3,5-epimerase: rmlC (PKB_5501).
Step 4: dTDP-4-dehydro-beta-L-rhamnose <=> dTDP-L-rhamnose. dTDP-L-rhamnose + NADP+ <=> dTDP-4-dehydro-beta-L-rhamnose + NADPH + H+ (R02777, EC 1.1.1.133). Catalysed by dTDP-4-dehydrorhamnose reductase: PKB_0676, rfbD (PKB_5499).

Lipoic acid biosynthesis, plants and bacteria, octanoyl-ACP => dihydrolipoyl-E2/H (module M00881, complete in this genome)
Step 1: Octanoyl-[acp] <=> [Lipoyl-carrier protein E2]-N6-octanoyl-L-lysine. Octanoyl-[acp] + Lipoyl-carrier protein E2 <=> [Lipoyl-carrier protein E2]-N6-octanoyl-L-lysine + Acyl-carrier protein (R12427, EC 2.3.1.181). Catalysed by lipoyl(octanoyl) transferase: lipB (PKB_0718).
Step 2: [Lipoyl-carrier protein E2]-N6-octanoyl-L-lysine <=> Enzyme N6-(dihydrolipoyl)lysine. [Lipoyl-carrier protein E2]-N6-octanoyl-L-lysine + [Fe-S] cluster scaffold protein carrying a [4Fe-4S]2+ cluster + 2 S-Adenosyl-L-methionine + 2 Reduced [2Fe-2S] ferredoxin + 8 H+ <=> Enzyme N6-(dihydrolipoyl)lysine + [Fe-S] cluster scaffold protein + 2 Hydrogen sulfide + 4 Fe2+ + 2 L-Methionine + 2 5'-Deoxyadenosine + 2 Oxidized [2Fe-2S] ferredoxin (R12423, EC 2.8.1.8). Catalysed by lipoyl synthase: lipa1 (PKB_0719), lipa3 (PKB_2328).
Step 3: From the substrate of step 1: Octanoyl-[acp] <=> [Glycine cleavage system H]-N6-octanoyl-L-lysine. Octanoyl-[acp] + Glycine cleavage system H <=> [Glycine cleavage system H]-N6-octanoyl-L-lysine + Acyl-carrier protein (R12428, EC 2.3.1.181). Catalysed by lipoyl(octanoyl) transferase: lipB.
Step 4: [Glycine cleavage system H]-N6-octanoyl-L-lysine <=> Dihydrolipoylprotein. [Glycine cleavage system H]-N6-octanoyl-L-lysine + [Fe-S] cluster scaffold protein carrying a [4Fe-4S]2+ cluster + 2 S-Adenosyl-L-methionine + 2 Reduced [2Fe-2S] ferredoxin + 8 H+ <=> Dihydrolipoylprotein + [Fe-S] cluster scaffold protein + 2 Hydrogen sulfide + 4 Fe2+ + 2 L-Methionine + 2 5'-Deoxyadenosine + 2 Oxidized [2Fe-2S] ferredoxin (R12424, EC 2.8.1.8). Catalysed by lipoyl synthase: lipa1, lipa3.

Guanine ribonucleotide degradation, GMP => Urate (module M00959, complete in this genome)
Step 1: GMP <=> Guanosine. GMP + H2O <=> Guanosine + Orthophosphate (R01227, EC 3.1.3.5, 3.1.3.-). Catalysed by 5'-nucleotidase: NT5C1A; 5'/3'-nucleotidase: surE, PKB_4333; GMP/IMP 5'-nucleotidase: PKB_0374.
Step 2: Guanosine <=> Guanine. Guanosine + Orthophosphate <=> Guanine + alpha-D-Ribose 1-phosphate (R02147, EC 2.4.2.1). Catalysed by purine-nucleoside/S-methyl-5'-thioadenosine phosphorylase / adenosine deaminase: PKB_4782; purine/pyrimidine-nucleoside phosphorylase: PKB_2114.
Step 3: Guanine <=> Xanthine. Guanine + H2O <=> Xanthine + Ammonia (R01676, EC 3.5.4.3). Catalysed by guanine deaminase: guaD (PKB_2024), PKB_2994.
Step 4: Xanthine <=> Urate. Reaction R02103 (PKB_2027, PKB_5765, xdh1, xdh3), as in step 7 of module M00958.

Thiamine salvage pathway, HMP/HET => TMP (module M00899, complete in this genome)
Step 1: 5-(2-Hydroxyethyl)-4-methylthiazole <=> 4-Methyl-5-(2-phosphooxyethyl)thiazole. ATP + 5-(2-Hydroxyethyl)-4-methylthiazole <=> ADP + 4-Methyl-5-(2-phosphooxyethyl)thiazole (R04448, EC 2.7.1.50). Catalysed by hydroxyethylthiazole kinase: thiM (PKB_2589).
Step 2: New starting compound: 4-Amino-5-hydroxymethyl-2-methylpyrimidine <=> 4-Amino-2-methyl-5-(phosphooxymethyl)pyrimidine. ATP + 4-Amino-5-hydroxymethyl-2-methylpyrimidine <=> ADP + 4-Amino-2-methyl-5-(phosphooxymethyl)pyrimidine (R03471, EC 2.7.1.49). Catalysed by hydroxymethylpyrimidine/phosphomethylpyrimidine kinase: PKB_0737.
Step 3: 4-Amino-2-methyl-5-(phosphooxymethyl)pyrimidine <=> 4-Amino-5-hydroxymethyl-2-methylpyrimidine diphosphate. ATP + 4-Amino-2-methyl-5-(phosphooxymethyl)pyrimidine <=> ADP + 4-Amino-5-hydroxymethyl-2-methylpyrimidine diphosphate (R04509, EC 2.7.4.7). Catalysed by hydroxymethylpyrimidine/phosphomethylpyrimidine kinase: PKB_0737.
Step 4: 4-Amino-5-hydroxymethyl-2-methylpyrimidine diphosphate + 4-Methyl-5-(2-phosphooxyethyl)thiazole <=> Thiamin monophosphate. 4-Amino-5-hydroxymethyl-2-methylpyrimidine diphosphate + 4-Methyl-5-(2-phosphooxyethyl)thiazole <=> Diphosphate + Thiamin monophosphate (R03223, EC 2.5.1.3). Catalysed by thiamine-phosphate pyrophosphorylase: thiE (PKB_0736).

UDP-MurNAc biosynthesis, anhMurNAc => UDP-MurNAc (module M00996, complete in this genome)
Step 1: 1,6-Anhydro-N-acetyl-beta-muramate <=> N-Acetylmuramic acid 6-phosphate. ATP + 1,6-Anhydro-N-acetyl-beta-muramate + H2O <=> ADP + N-Acetylmuramic acid 6-phosphate (R12755, EC 2.7.1.170). Catalysed by anhydro-N-acetylmuramic acid kinase: anmK (PKB_0592).
Step 2: N-Acetylmuramic acid 6-phosphate <=> N-Acetylmuramate. N-Acetylmuramic acid 6-phosphate + H2O <=> N-Acetylmuramate + Orthophosphate (R11785, EC 3.1.3.105). Catalysed by N-acetyl-D-muramate 6-phosphate phosphatase: gph2 (PKB_3911).
Step 3: N-Acetylmuramate <=> N-Acetylmuramic acid alpha-1-phosphate. N-Acetylmuramate + ATP <=> N-Acetylmuramic acid alpha-1-phosphate + ADP (R11024, EC 2.7.1.221). Catalysed by N-acetylmuramate 1-kinase: PKB_0548, PKB_2229.
Step 4: N-Acetylmuramic acid alpha-1-phosphate <=> UDP-N-acetylmuramate. N-Acetylmuramic acid alpha-1-phosphate + UTP <=> UDP-N-acetylmuramate + Diphosphate (R11025, EC 2.7.7.99). Catalysed by N-acetyl-alpha-D-muramate 1-phosphate uridylyltransferase: PKB_0549.

dTDP-Qui4NAc biosynthesis, Glc-1P => dTDP-Qui4NAc (module M01026, complete in this genome)
Step 1: D-Glucose 1-phosphate <=> dTDP-glucose. Reaction R02328 (rmlA), as in step 1 of module M00793.
Step 2: dTDP-glucose <=> dTDP-4-oxo-6-deoxy-D-glucose. Reaction R06513 (rfbb3), as in step 2 of module M00793.
Step 3: dTDP-4-oxo-6-deoxy-D-glucose <=> dTDP-4-amino-4,6-dideoxy-D-glucose. dTDP-4-amino-4,6-dideoxy-D-glucose + 2-Oxoglutarate <=> dTDP-4-oxo-6-deoxy-D-glucose + L-Glutamate (R02773, EC 2.6.1.33). Catalysed by dTDP-4-amino-4,6-dideoxy-D-glucose transaminase: arnb1 (PKB_2543).
Step 4: dTDP-4-amino-4,6-dideoxy-D-glucose <=> dTDP-4-acetamido-4,6-dideoxy-D-glucose. Acetyl-CoA + dTDP-4-amino-4,6-dideoxy-D-glucose <=> CoA + dTDP-4-acetamido-4,6-dideoxy-D-glucose (R10174, EC 2.3.1.209). Catalysed by dTDP-4-amino-4,6-dideoxy-D-glucose acyltransferase: PKB_2545.

Serine biosynthesis, glycerate-3P => serine (module M00020, complete in this genome)
Step 1: 3-Phospho-D-glycerate <=> 3-Phosphonooxypyruvate. 3-Phospho-D-glycerate + NAD+ <=> 3-Phosphonooxypyruvate + NADH + H+ (R01513, EC 1.1.1.95). Catalysed by D-3-phosphoglycerate dehydrogenase / 2-oxoglutarate reductase: serA (PKB_5577).
Step 2: 3-Phosphonooxypyruvate <=> O-Phospho-L-serine. O-Phospho-L-serine + 2-Oxoglutarate <=> 3-Phosphonooxypyruvate + L-Glutamate (R04173, EC 2.6.1.52). Catalysed by phosphoserine aminotransferase: serC.
Step 3: O-Phospho-L-serine <=> L-Serine. O-Phospho-L-serine + H2O <=> L-Serine + Orthophosphate (R00582, EC 3.1.3.3). Catalysed by phosphoserine phosphatase: serB (PKB_5272); phosphoserine / homoserine phosphotransferase: thrH.

Phenylalanine biosynthesis, chorismate => phenylpyruvate => phenylalanine (module M00024, complete in this genome)
Step 1: Chorismate <=> Prephenate (R01715, EC 5.4.99.5). Catalysed by chorismate mutase / prephenate dehydratase: pheA (PKB_3905).
Step 2: Prephenate <=> Phenylpyruvate. Prephenate <=> Phenylpyruvate + H2O + CO2 (R01373, EC 4.2.1.51). Catalysed by chorismate mutase / prephenate dehydratase: pheA.
Step 3: Phenylpyruvate <=> L-Phenylalanine. L-Phenylalanine + 2-Oxoglutarate <=> Phenylpyruvate + L-Glutamate (R00694, EC 2.6.1.1, 2.6.1.57, 2.6.1.9). Catalysed by aspartate aminotransferase: phhC; histidinol-phosphate aminotransferase: hisC2, hisC1; aromatic-amino-acid transaminase: aspc3.

Tyrosine biosynthesis, chorismate => arogenate => tyrosine (module M00040, complete in this genome)
Step 1: Chorismate <=> Prephenate. Reaction R01715 (pheA), as in step 1 of module M00024.
Step 2: Prephenate <=> L-Arogenate. Oxaloacetate + L-Arogenate <=> L-Aspartate + Prephenate (R01731, EC 2.6.1.57). Catalysed by aromatic-amino-acid transaminase: aspc3.
Step 3: L-Arogenate <=> L-Tyrosine. L-Arogenate + NAD+ <=> L-Tyrosine + CO2 + NADH + H+ (R00732, EC 1.3.1.43). Catalysed by cyclohexadieny/prephenate dehydrogenase / 3-phosphoshikimate 1-carboxyvinyltransferase: aroA.

Proline biosynthesis, glutamate => proline (module M00015, complete in this genome)
Step 1: L-Glutamate <=> L-Glutamyl 5-phosphate. ATP + L-Glutamate <=> ADP + L-Glutamyl 5-phosphate (R00239, EC 2.7.2.11). Catalysed by glutamate 5-kinase: proB (PKB_4805).
Step 2: L-Glutamyl 5-phosphate <=> L-Glutamate 5-semialdehyde. L-Glutamate 5-semialdehyde + Orthophosphate + NADP+ <=> L-Glutamyl 5-phosphate + NADPH + H+ (R03313, EC 1.2.1.41). Catalysed by glutamate-5-semialdehyde dehydrogenase: proA (PKB_0708).
Step 3: L-Glutamate 5-semialdehyde <=> (S)-1-Pyrroline-5-carboxylate. L-Glutamate 5-semialdehyde <=> (S)-1-Pyrroline-5-carboxylate + H2O (R03314). Non-enzymatic.
Step 4: (S)-1-Pyrroline-5-carboxylate <=> L-Proline. L-Proline + NADP+ <=> (S)-1-Pyrroline-5-carboxylate + NADPH + H+ (R01251, EC 1.5.1.2). Catalysed by pyrroline-5-carboxylate reductase: proC (PKB_0413).

UDP-Glc biosynthesis, Glc => UDP-Glc (module M00549, complete in this genome)
Step 1: alpha-D-Glucose <=> alpha-D-Glucose 6-phosphate. ATP + alpha-D-Glucose <=> ADP + alpha-D-Glucose 6-phosphate (R01786, EC 2.7.1.2). Catalysed by glucokinase: glk (PKB_3930).
